Exchange and demand reactions in Escherichia coli str. K-12 substr. MG1655
Subsystem of iML1515_updated (SchubertP/DeleteriousGenes), a genome-scale metabolic model of Escherichia coli str. K-12 substr. MG1655. It holds 338 reactions.

Boundary reactions, extracellular space, both ways: Phosphate; CO2; Iron (Fe3+); H+; Manganese; Fe2+; D-Glucose; Zinc; Magnesium; Calcium; Nickel; Copper; Selenate; Co2+; H2O; Molybdate; Sulfate; Ammonium; Potassium; Sodium; Chloride; O2; Tungstate; Selenite.

Boundary reactions, extracellular space, leaves the system: L-Methionine; L-Methionine Sulfoxide; N-Acetyl-D-glucosamine; Cellobiose; L-Carnitine; Hypoxanthine; L-Isoleucine; Choline; L-Lactate; L-Leucine; D-Gluconate; Nitrate; Ornithine; L-Glutamine; L-Proline; Glycerol; D-Mannose; Adenine; 4-Aminobutanoate; Acetate; 2-Oxoglutarate; L-Alanine; L-Arginine; L-Aspartate; Pyruvate; Succinate; Thymidine; D-Ribose; L-Tyrosine; Cytidine; Deoxycytidine; Fumarate; D-Sorbitol; L-Glutamate; Guanine; Biotin; Putrescine; Spermidine; Thymine; Xanthosine; Allantoin; Uracil; L-Valine; Xanthine; Deoxyguanosine; L-Arabinose; D-Fructose; D-Galactose; D-Xylose; Deoxyuridine; Formate; Glycine; Hydrogen; L-Lysine; L-Serine; Thiamin; L-Tryptophan; Deoxyinosine; FMN; Oxidized glutathione; Trimethylamine N-oxide; Acetaldehyde; Melibiose; Sucrose; Trehalose; Hexadecenoate (n-C16:1); D-Lactate; Tetradecenoate (n-C14:1); Hydrogen sulfide; Reduced glutathione; Meso-2,6-Diaminoheptanedioate; N-Acetylneuraminate; AMP; Dihydroxyacetone; L-Fucose; D-Methionine; L-tartrate; Taurine; Maltopentaose; D-Glyceraldehyde; D-Glucuronate; NMN; Urea; D-Fructose 6-phosphate; L-Rhamnose; Tetradecanoate (n-C14:0); Glycolate; D-Glucose 6-phosphate; 2-Dehydro-3-deoxy-D-gluconate; S-Methyl-L-methionine; D-Galactarate; L-Idonate; Indole; 3-hydroxycinnamic acid; Acetoacetate; N-Acetyl-D-mannosamine; D-Galacturonate; Adenosine; Inosine; Glycerol 3-phosphate; Butyrate (n-C4:0); Lactose; Octadecanoate (n-C18:0); Cob(I)alamin; Nicotinate; Deoxyadenosine; D-Serine; D-Glucosamine 6-phosphate; 1,5-Diaminopentane; Octadecenoate (n-C18:1); Cyanate; D-Galactonate; Glycine betaine; Sulfite; L-Ascorbate; Beta-Alanine; Agmatine; Myo-Inositol hexakisphosphate; Phosphonate; Hexanoate (n-C6:0); L-Lyxose; N-Acetylmuramate; Decanoate (n-C10:0); D-Allose; Octanoate (n-C8:0); Gamma-butyrobetaine; L-Xylulose; GDP; GTP; Trimethylamine; D-Fructuronate; Maltotriose; Cobinamide; Aerobactin; Coprogen; Methane; Adenosylcobalamin; Propionate (n-C3:0); Nitric oxide; Flavin adenine dinucleotide oxidized; Methanol; Fe(III)dicitrate; Fe(III)hydroxamate; Ferrichrome; Fe-enterobactin; Generic ferrioxamine-Fe-III; 3 AMP; Guanosine 3 phosphate; 3 UMP; (R)-Glycerate.

Boundary reactions, extracellular space, leaves the system: (enterobacterial common antigen)x4 core oligosaccharide lipid A; D-Malate; Mercury charged 2; Protoheme; Methanesulfonate; 2',3'-Cyclic AMP; 2',3'-Cyclic GMP; 2',3'-Cyclic UMP; Sulfoacetate; Butanesulfonate; Ethanesulfonate; Tyramine; IMP; Fe(III)hydoxamate, unloaded; 2,3-diaminopropionate; Cadmium; Enterochelin; Ferrichrome minus Fe(III); Cys Gly; N,N'-diacetylchitobiose; GMP; Hydrogen peroxide; UMP; Pyridoxamine; Fructoselysine; Phosphoethanolamine KDO(2)-lipid (A); Hepta-acylated core oligosaccharide lipid A (E. coli); Ethanolamine; Hexadecanoate (n-C16:0); D-Glucarate; D-Alanine; D-Mannitol; Maltose; (R)-Pantothenate; L-Asparagine; Citrate; L-Malate; Nitrite; D-Glucosamine; Myo-Inositol; L-Phenylalanine; L-Threonine; Uridine; Dodecanoate (n-C12:0); Alpha-D-Ribose 5-phosphate; Glycerol 2-phosphate; Hepta-acylated KDO(2)-lipid (A); CMP; Maltohexaose; Cytosine; Ethanol; Sn-Glycero-3-phosphoethanolamine; Phenylacetaldehyde; L-Histidine; Dimethyl sulfoxide; (S)-Propane-1,2-diol; Phenylpropanoate; N-Acetyl-D-glucosamine 1-phosphate; Galactitol; D-Glucuronate 1-phosphate; L-Threonine O-3-phosphate; Formaldehyde; Pyridoxine; N-Acetyl-D-galactosamine; Sulfur dioxide; Dimethyl sulfide; N-Acetyl-D-galactosamine 1-phosphate; Hydrogen cyanide; Phosphotyrosine; UDP-N-acetyl-D-glucosamine; UDP-N-acetyl-D-galactosamine; UDPglucose; UDPgalactose; UDP-D-glucuronate; 1,4-alpha-D-glucan; O-Phospho-L-serine; Xanthosine 5'-phosphate; DAMP; DIMP C10H12N4O7P; Isethionic acid; Arsenite; Thiocyanate; Ferric 2,3-dihydroxybenzoylserine; Ferroxamine minus Fe(3); Sn-Glycero-3-phosphocholine; Glycerophosphoglycerol; Sn-Glycero-3-phospho-1-inositol; Glycerophosphoserine; Phenethylamine; 3,4-Dihydroxyphenylacetaldehyde; L-Cysteine; Guanosine; Orotate; 2(alpha-D-Mannosyl)-D-glycerate; L-methionine-R-sulfoxide; DGMP; 4-Hydroxyphenylacetaldehyde; 3-(3-hydroxy-phenyl)propionate; D-Mannose 6-phosphate; Thiosulfate; Nitrous oxide; Maltotetraose; D-Alanyl-D-alanine; DTMP; Lipoate; Pyridoxal; D-Glucose 1-phosphate; L-Prolinylglycine; Beta D-Galactose; DUMP; (R)-Propane-1,2-diol; Superoxide anion; Alpha-D-Galactose 1-phosphate; DCMP; 2',3'-Cyclic CMP; 3 CMP; Urate; Shikimate; Coprogen unloaded (no Fe(III)); Silver; D-Cysteine; O-Acetyl-L-serine; Cu+; Aerobactin minus Fe3; Dopamine; D-tartrate; L-Galactonate; L-Homoserine; D-Carnitine; L-alanine-D-glutamate-meso-2,6-diaminoheptanedioate-D-alanine; 5-Dehydro-D-gluconate; L-alanine-D-glutamate-meso-2,6-diaminoheptanedioate; Psicoselysine; N-Acetyl-D-glucosamine(anhydrous)N-Acetylmuramic acid; Propanal; L-alanine-D-glutamate; 5-Methylthio-D-ribose; L-alanine-L-glutamate; Tetracycline; Minocycline; Arbutin; D-Xylonate; (2R,4S)-2-methyl-2,3,3,4-tetrahydroxytetrahydrofuran; Doxorubicin; 2,3-Dihydroxypropane-1-sulfonate; Cesium ion; Fusidic acid; Methylphosphonic acid; Chloramphenicol; Novobiocin.

Boundary reactions, extracellular space, leaves the system: 2 Deoxy D glucose; Sulphoquinovose; 4-aminobenzoyl-glutamate; Rifampin; 1-O-methyl-Beta-D-glucuronate; Quinate; 3-Hydroxypropanoate; 4-Hydroxybenzoate.

Boundary reactions, cytosol, leaves the system: S-Adenosyl-4-methylthio-2-oxobutanoate; 5'-deoxyribose; Oxamate; Aminoacetaldehyde; P-Cresol; (2R,4S)-2-methyl-2,3,3,4-tetrahydroxytetrahydrofuran.